One subsystem of Pseudomonas_aeruginosa_SPT18_SEED_model (liaochen1988/Source_code_for_Pseudomonas_Metabolomics_Paper), a genome-scale metabolic model of Pseudomonas aeruginosa: 4 reactions and 18 genes.
The model file names no subsystems; reactions are grouped by the subsystem or pathway that their identifiers have in BiGG, VMH, KEGG or MetaCyc, so a group may be only a fragment of its pathway.

1. ATP:glycerol 3-phosphotransferase, EC 2.7.1.30
   ATP + Glycerol <=> ADP + H+ + Glycerol-3-phosphate  (cytosol_0)
   Genes: fig|287.6646.peg.1505 or fig|287.6646.peg.1502 or fig|287.6646.peg.2121

2. Glycerol:NAD+ oxidoreductase, EC 1.1.1.-, 1.1.1.1, 1.1.1.21
   NAD + Glycerol <=> NADH + H+ + D-Glyceraldehyde  (cytosol_0)
   Genes: fig|287.6646.peg.3486 or fig|287.6646.peg.6466 or fig|287.6646.peg.6187 or fig|287.6646.peg.3623 or fig|287.6646.peg.3275 or fig|287.6646.peg.4606

3. D-Glyceraldehyde:NAD+ oxidoreductase, EC 1.2.1.3
   H2O + NAD + D-Glyceraldehyde => NADH + 2 H+ + Glycerate  (cytosol_0)
   Genes: fig|287.6646.peg.3630 or fig|287.6646.peg.6348 or fig|287.6646.peg.427 or fig|287.6646.peg.1012 or fig|287.6646.peg.1585 or fig|287.6646.peg.242 or fig|287.6646.peg.832 or fig|287.6646.peg.3480

4. propane-1,3-diol:NAD+ 1-oxidoreductase, EC 1.1.1.202
   NAD + 1,3-Propanediol <=> NADH + H+ + 3-Hydroxypropanal  (cytosol_0)
   Genes: fig|287.6646.peg.3369 or fig|287.6646.peg.3369

Subsystem: Glycerolipid metabolism